Lactobacillus sakei strain Probio65 (Tjmoutinho/Lactobacillus): Folate biosynthesis
Organism: Latilactobacillus sakei
9 reactions and 7 genes.
The model file names no subsystems; reactions are grouped by the subsystem or pathway that their identifiers have in BiGG, VMH, KEGG or MetaCyc, so a group may be only a fragment of its pathway.

- ATP + 6-hydroxymethyl dihydropterin ⇌ AMP + H+ + 2-Amino-4-hydroxy-6-hydroxymethyl-7-8-dihydropteridinediphosphate in the cytosol. ATP:2-amino-4-hydroxy-6-hydroxymethyl-7,8-dihydropteridine 6'-pyrophosphotransferase (EC 2.7.6.3), encoded by 1599__SBML_DOT5SBML_DOT__peg_._328.
- ABEE + 2-Amino-4-hydroxy-6-hydroxymethyl-7-8-dihydropteridinediphosphate → PPi + H+ + Dihydropteroate in the cytosol. 2-amino-4-hydroxy-6-hydroxymethyl-7,8-dihydropteridine-diphosphate:4-aminobenzoate 2-amino-4-hydroxydihydropteridine-6-methenyltransferase (EC 2.5.1.15), encoded by 1599__SBML_DOT5SBML_DOT__peg_._325.
- ABEE + 6-hydroxymethyl dihydropterin ⇌ H2O + Dihydropteroate in the cytosol. 2-amino-4-hydroxy-6-hydroxymethyl-7,8-dihydropteridine:4-aminobenzoate 2-amino-4-hydroxydihydropteridine-6-methenyltransferase (EC 2.5.1.15), encoded by 1599__SBML_DOT5SBML_DOT__peg_._325.
- ATP + L-Glutamate + Dihydropteroate → ADP + Phosphate + H+ + Dihydrofolate in the cytosol. 7,8-dihydropteroate:L-glutamate ligase (ADP-forming) (EC 6.3.2.12, 6.3.2.17), encoded by (1599__SBML_DOT5SBML_DOT__peg_._326 or 1599__SBML_DOT5SBML_DOT__peg_._72) and (1599__SBML_DOT5SBML_DOT__peg_._326 or 1599__SBML_DOT5SBML_DOT__peg_._72).
- H2O + GTP → Formamidopyrimidine nucleoside triphosphate in the cytosol. GTP 8,9-hydrolase (EC 3.5.4.16), encoded by 1599__SBML_DOT5SBML_DOT__peg_._327 or (1599__SBML_DOT5SBML_DOT__peg_._1177 or 1599__SBML_DOT5SBML_DOT__peg_._886).
- H2O + Formamidopyrimidine nucleoside triphosphate ⇌ Formate + H+ + 2,5-Diaminopyrimidine nucleoside triphosphate in the cytosol. formamidopyrimidine nucleoside triphosphate amidohydrolase (EC 3.5.4.16), encoded by 1599__SBML_DOT5SBML_DOT__peg_._327 or (1599__SBML_DOT5SBML_DOT__peg_._1177 or 1599__SBML_DOT5SBML_DOT__peg_._886).
- 2,5-Diaminopyrimidine nucleoside triphosphate ⇌ 2,5-Diamino-6-(5'-triphosphoryl-3',4'-trihydroxy-2'-oxopentyl)- amino-4-oxopyrimidine in the cytosol. 2,5-Diaminopyrimidine nucleoside triphosphate mutase (EC 3.5.4.16), encoded by 1599__SBML_DOT5SBML_DOT__peg_._327 or (1599__SBML_DOT5SBML_DOT__peg_._1177 or 1599__SBML_DOT5SBML_DOT__peg_._886).
- 2,5-Diamino-6-(5'-triphosphoryl-3',4'-trihydroxy-2'-oxopentyl)- amino-4-oxopyrimidine → H2O + 7,8-Dihydroneopterin 3'-triphosphate in the cytosol. 2-Amino-4-hydroxy-6-(erythro-1,2,3-trihydroxypropyl) dihydropteridine triphosphate hydrolase (EC 3.5.4.16), encoded by 1599__SBML_DOT5SBML_DOT__peg_._327 or (1599__SBML_DOT5SBML_DOT__peg_._1177 or 1599__SBML_DOT5SBML_DOT__peg_._886).
- ATP + L-Glutamate + Tetrahydrofolate → ADP + Phosphate + H+ + THF-L-glutamate in the cytosol. Tetrahydrofolate:L-glutamate gamma-ligase (ADP-forming) (EC 6.3.2.17), encoded by (1599__SBML_DOT5SBML_DOT__peg_._326 or 1599__SBML_DOT5SBML_DOT__peg_._72) and (1599__SBML_DOT5SBML_DOT__peg_._326 or 1599__SBML_DOT5SBML_DOT__peg_._72).